Cofactor and Prosthetic Group Biosynthesis in Escherichia coli str. K-12 substr. MG1655 (part 1 of 2)
Subsystem of iML1515_predicted_GECKO (SchubertP/DeleteriousGenes), a genome-scale metabolic model of Escherichia coli str. K-12 substr. MG1655. It holds 269 reactions and 175 genes.

- D-Ribulose 5-phosphate + 1.14493 3,4-dihydroxy-2-butanone 4-phosphate synthase → 3,4-dihydroxy-2-butanone 4-phosphate + Formate + H+ in the cytosol. 3,4-Dihydroxy-2-butanone-4-phosphate synthase (EC 4.1.99.12), encoded by ribB.
- 4-(1-D-Ribitylamino)-5-aminouracil + 3,4-dihydroxy-2-butanone 4-phosphate + 0.884695 6,7-dimethyl-8-ribityllumazine synthase → 6,7-Dimethyl-8-(1-D-ribityl)lumazine + 2 H2O + Phosphate in the cytosol. Riboflavin synthase (EC 2.5.1.78, 2.5.1.9), encoded by ribE.
- 2 6,7-Dimethyl-8-(1-D-ribityl)lumazine + 1.96313 Riboflavin synthase → 4-(1-D-Ribitylamino)-5-aminouracil + Riboflavin in the cytosol. Riboflavin synthase (EC 2.5.1.9), encoded by ribC.
- ATP + Riboflavin + 2.55693 Bifunctional riboflavin kinase/FMN adenylyltransferase → ADP + FMN + H+ in the cytosol. Riboflavin kinase (EC 2.7.1.26), encoded by ribF.
- ATP + FMN + H+ + 15.3881 Bifunctional riboflavin kinase/FMN adenylyltransferase → FAD + Diphosphate in the cytosol. FMN adenylyltransferase (EC 2.7.7.2), encoded by ribF.
- FMN + H2O + 0.885208 HMP-PP phosphatase → Phosphate + Riboflavin in the cytosol. Acid phosphatase (FMN) (iso1) (EC 3.1.3.102, 3.1.3.2), encoded by cof.
- H+ + NADH + Riboflavin + 1.04996 NAD(P)H-flavin reductase → NAD+ + Reduced riboflavin in the cytosol. Flavin reductase (NAD) (EC 1.5.1.36, 1.5.1.41), encoded by fre.
- H+ + NADPH + Riboflavin + 1.91338 Sulfite reductase [NADPH] hemoprotein beta-component + 3.96262 Sulfite reductase [NADPH] flavoprotein alpha-component → NADP+ + Reduced riboflavin in the cytosol. Flavin reductase (iso1) (EC 1.5.1.30, 1.5.1.41), encoded by cysI and cysJ.
- H+ + NADPH + Riboflavin + 1.04996 NAD(P)H-flavin reductase → NADP+ + Reduced riboflavin in the cytosol. Flavin reductase (iso2) (EC 1.5.1.30, 1.5.1.41), encoded by fre.
- FMN + H2O + 0.33505 5-amino-6-(5-phospho-D-ribitylamino)uracil phosphatase YbjI → Phosphate + Riboflavin in the cytosol. Acid phosphatase (FMN) (iso2) (EC 3.1.3.102, 3.1.3.2), encoded by ybjI.
- FMN + H2O + 0.92949 5-amino-6-(5-phospho-D-ribitylamino)uracil phosphatase YigB → Phosphate + Riboflavin in the cytosol. Acid phosphatase (FMN) (iso3) (EC 3.1.3.102, 3.1.3.2), encoded by yigB.
- FMN + H+ + NADPH + 1.58853 FMN reductase → Reduced FMN + NADP+ in the cytosol. FMN reductase (iso1) (EC 1.5.1.-, 1.5.1.38, 1.5.1.39), encoded by ssuE.
- FMN + H+ + NADPH + 1.91338 Sulfite reductase [NADPH] hemoprotein beta-component + 3.96262 Sulfite reductase [NADPH] flavoprotein alpha-component → Reduced FMN + NADP+ in the cytosol. FMN reductase (iso2) (EC 1.5.1.-, 1.5.1.38, 1.5.1.39), encoded by cysI and cysJ.
- FMN + H+ + NADPH + 1.04996 NAD(P)H-flavin reductase → Reduced FMN + NADP+ in the cytosol. FMN reductase (iso3) (EC 1.5.1.-, 1.5.1.38, 1.5.1.39), encoded by fre.
- FMN + H+ + NADH + 1.58853 FMN reductase → Reduced FMN + NAD+ in the cytosol. FMN reductase (iso1) (EC 1.5.1.-, 1.5.1.36, 1.5.1.39, 1.5.1.41, 1.5.1.42), encoded by ssuE.
- FMN + H+ + NADH + 1.04996 NAD(P)H-flavin reductase → Reduced FMN + NAD+ in the cytosol. FMN reductase (iso2) (EC 1.5.1.-, 1.5.1.36, 1.5.1.39, 1.5.1.41, 1.5.1.42), encoded by fre.
- ATP + NAD+ + 0.28209 NAD kinase → ADP + H+ + NADP+ in the cytosol. NAD kinase (EC 2.7.1.23), encoded by nadK.
- L-Glutamyl-tRNA(Glu) + H+ + NADPH + 0.231787 Glutamyl-tRNA reductase → L-Glutamate 1-semialdehyde + NADP+ + TRNA (Glu) in the cytosol. Glutamyl-tRNA reductase (EC 1.2.1.70), encoded by hemA.
- L-Glutamate 1-semialdehyde + 1.08586 Glutamate-1-semialdehyde 2,1-aminomutase → 5-Amino-4-oxopentanoate in the cytosol. Glutamate-1-semialdehyde aminotransferase (EC 5.4.3.8), encoded by hemL.
- 2 5-Amino-4-oxopentanoate + 0.541182 Delta-aminolevulinic acid dehydratase → 2 H2O + H+ + Porphobilinogen in the cytosol. Porphobilinogen synthase (EC 4.2.1.24), encoded by hemB.
- H2O + 4 Porphobilinogen + 1.28883 Porphobilinogen deaminase → Hydroxymethylbilane + 4 Ammonium in the cytosol. Hydroxymethylbilane synthase (EC 2.5.1.61, 4.3.1.8), encoded by hemC.
- Hydroxymethylbilane + 1.45978 Uroporphyrinogen-III synthase → H2O + Uroporphyrinogen III in the cytosol. Uroporphyrinogen-III synthase (EC 4.2.1.75), encoded by hemD.
- 4 H+ + Uroporphyrinogen III + 0.362798 Uroporphyrinogen decarboxylase → 4 CO2 + Coproporphyrinogen III in the cytosol. Uroporphyrinogen decarboxylase (uroporphyrinogen III) (EC 4.1.1.37), encoded by hemE.
- Coproporphyrinogen III + 2 H+ + O2 + 1.32962 Oxygen-dependent coproporphyrinogen-III oxidase → 2 CO2 + 2 H2O + Protoporphyrinogen IX in the cytosol. Coproporphyrinogen oxidase (O2 required) (EC 1.3.3.3), encoded by hemF.
- 1.5 O2 + Protoporphyrinogen IX + 36.9431 Protoporphyrinogen IX dehydrogenase → 3 H2O + Protoporphyrin in the cytosol. Protoporphyrinogen oxidase (aerobic) (EC 1.3.3.4), encoded by hemG.
- Fe2+ + Protoporphyrin + 79.4879 Ferrochelatase → 2 H+ + Protoheme in the cytosol. Ferrochelatase (EC 4.99.1.1), encoded by hemH.
- Farnesyl diphosphate + H2O + Protoheme + 0.7441 Protoheme IX farnesyltransferase → Heme O + Diphosphate in the cytosol. Heme O synthase (EC 2.5.1.-), encoded by cyoE.
- 3 Fumarate + Protoporphyrinogen IX + 14.3667 Protoporphyrinogen IX dehydrogenase → Protoporphyrin + 3 Succinate in the cytosol. Protoporphyrinogen oxidase (anaerobic) (EC 1.3.3.4), encoded by hemG.
- 2 S-Adenosyl-L-methionine + Coproporphyrinogen III + 15.4798 Oxygen-independent coproporphyrinogen III oxidase → 2 CO2 + 2 5'-Deoxyadenosine + 2 L-Methionine + Protoporphyrinogen IX in the cytosol. Oxygen Independent coproporphyrinogen-III oxidase (EC 1.3.98.3, 1.3.99.22), encoded by hemN.
- 5'-Deoxyadenosine + H2O + 1.82031 5'-methylthioadenosine/S-adenosylhomocysteine nucleosidase → 5'-deoxyribose + Adenine in the cytosol. 5'-deoxyadenosine nuclosidase, encoded by mtn.
- 2 S-Adenosyl-L-methionine + Uroporphyrinogen III + 13.3751 Siroheme synthase [Includes: Uroporphyrinogen-III C-methyltransferase → 2 S-Adenosyl-L-homocysteine + Dihydrosirohydrochlorin + H+ in the cytosol. Uroporphyrinogen methyltransferase (EC 2.1.1.107), encoded by cysG.
- Dihydrosirohydrochlorin + NAD+ + 10.0589 Siroheme synthase [Includes: Uroporphyrinogen-III C-methyltransferase → H+ + NADH + Sirohydrochlorin in the cytosol. Sirohydrochlorin dehydrogenase (NAD) (EC 1.3.1.76), encoded by cysG.
- Fe2+ + Sirohydrochlorin + 10.228 Siroheme synthase [Includes: Uroporphyrinogen-III C-methyltransferase → 3 H+ + Siroheme in the cytosol. Sirohydrochlorin ferrochelatase (EC 4.99.1.4), encoded by cysG.
- 5-Amino-4-oxopentanoate + 1.08586 Glutamate-1-semialdehyde 2,1-aminomutase → L-Glutamate 1-semialdehyde in the cytosol. Glutamate-1-semialdehyde aminotransferase (rev) (EC 5.4.3.8), encoded by hemL.
- GTP + 3 H2O + 3.20522 GTP cyclohydrolase-2 → 2,5-Diamino-6-(ribosylamino)-4-(3H)-pyrimidinone 5'-phosphate + Formate + 2 H+ + Diphosphate in the cytosol. GTP cyclohydrolase II (25drapp) (EC 3.5.4.25), encoded by ribA.
- 2,5-Diamino-6-(ribosylamino)-4-(3H)-pyrimidinone 5'-phosphate + H2O + H+ + 0.52477 Riboflavin biosynthesis protein RibD [Includes: Diaminohydroxyphosphoribosylaminopyrimidine deaminase → 5-Amino-6-(5'-phosphoribosylamino)uracil + Ammonium in the cytosol. Diaminohydroxyphosphoribosylaminopryrimidine deaminase (25drapp) (EC 3.5.4.26), encoded by ribD.
- 5-Amino-6-(5'-phosphoribosylamino)uracil + H+ + NADPH + 4.12981 Riboflavin biosynthesis protein RibD [Includes: Diaminohydroxyphosphoribosylaminopyrimidine deaminase → 5-Amino-6-(5'-phosphoribitylamino)uracil + NADP+ in the cytosol. 5-amino-6-(5-phosphoribosylamino)uracil reductase (EC 1.1.1.193), encoded by ribD.
- 5-Amino-6-(5'-phosphoribitylamino)uracil + H2O + 0.33505 5-amino-6-(5-phospho-D-ribitylamino)uracil phosphatase YbjI → 4-(1-D-Ribitylamino)-5-aminouracil + Phosphate in the cytosol. Pyrimidine phosphatase (iso1) (EC 3.1.3.-, 3.1.3.104), encoded by ybjI.
- 5-Amino-6-(5'-phosphoribitylamino)uracil + H2O + 0.92949 5-amino-6-(5-phospho-D-ribitylamino)uracil phosphatase YigB → 4-(1-D-Ribitylamino)-5-aminouracil + Phosphate in the cytosol. Pyrimidine phosphatase (iso2) (EC 3.1.3.-, 3.1.3.104), encoded by yigB.
- FAD + H+ + NADH + 1.04996 NAD(P)H-flavin reductase → FADH2 + NAD+ in the cytosol. FAD reductase (EC 1.5.1.36, 1.5.1.37, 1.5.1.45), encoded by fre.
- ATP + GTP + 2.4016 GTP pyrophosphokinase → AMP + Guanosine 3'-diphosphate 5'-triphosphate + H+ in the cytosol. GTP diphosphokinase (EC 2.7.6.5), encoded by relA.
- Guanosine 3'-diphosphate 5'-triphosphate + H2O + 0.890748 Guanosine-5'-triphosphate,3'-diphosphate pyrophosphatase → H+ + Phosphate + Guanosine 3',5'-bis(diphosphate) in the cytosol. Guanosine-5'-triphosphate,3'-diphosphate diphosphatase (EC 3.6.1.11, 3.6.1.40), encoded by gpp.
- H2O + Guanosine 3',5'-bis(diphosphate) + 1.7984 Bifunctional → GDP + Diphosphate in the cytosol. Guanosine-3',5'-bis(diphosphate) 3'-diphosphatase (EC 3.1.7.2), encoded by spoT.
- Guanosine 3'-diphosphate 5'-triphosphate + H2O + 1.7984 Bifunctional → GTP + Diphosphate in the cytosol. Guanosine 3'-diphosphate 5'-triphosphate 3'-diphosphatase (EC 3.1.7.2), encoded by spoT.
- H2O + NAD+ → ADPribose + H+ + Nicotinamide in the cytosol. NAD nucleosidase (EC 3.2.2.5, 3.2.2.6, 3.5.1.-), no gene assigned.
- H2O + Nicotinamide + 0.564732 Nicotinamidase → Nicotinate + Ammonium in the cytosol. Nicotinamidase (EC 3.5.1.19), encoded by pncA.
- ATP + H2O + Nicotinate + 5-Phospho-alpha-D-ribose 1-diphosphate + 3.33835 Nicotinate phosphoribosyltransferase → ADP + Nicotinate D-ribonucleotide + Phosphate + Diphosphate in the cytosol. Nicotinic acid mononucleotide pyrophosphorylase (EC 6.3.4.21), encoded by pncB.
- 5,6-Dimethylbenzimidazole + Nicotinate D-ribonucleotide + 0.555637 Nicotinate-nucleotide--dimethylbenzimidazole phosphoribosyltransferase → N1-(5-Phospho-alpha-D-ribosyl)-5,6-dimethylbenzimidazole + H+ + Nicotinate in the cytosol. Nicotinate-nucleotide dimethylbenzimidazole phosphoribosyltransferase (EC 2.4.2.21), encoded by cobT.
- N1-(5-Phospho-alpha-D-ribosyl)-5,6-dimethylbenzimidazole + H2O + 0.243644 Adenosylcobalamin/alpha-ribazole phosphatase → Phosphate + N1-(alpha-D-ribosyl)-5,6-dimethylbenzimidazole in the cytosol. Alpha-ribazole 5-phosphate phosphatase (EC 3.1.3.73), encoded by cobC.
- Adenosine-GDP-cobinamide + N1-(alpha-D-ribosyl)-5,6-dimethylbenzimidazole + 2.49199 Adenosylcobinamide-GDP ribazoletransferase → Adenosylcobalamin + GMP + H+ in the cytosol. Adenosylcobalamin 5'-phosphate synthase (EC 2.7.8.26), encoded by cobS.
- Adenosylcobalamin + Inorganic triphosphate + 5.46978 Corrinoid adenosyltransferase → ATP + Cob(I)alamin + H+ in the cytosol. Cob(I)alamin adenosyltransferase (rev) (EC 2.5.1.17), encoded by btuR.
- ATP + Cob(I)alamin + H+ + 5.46978 Corrinoid adenosyltransferase → Adenosylcobalamin + Inorganic triphosphate in the cytosol. Cob(I)alamin adenosyltransferase (EC 2.5.1.17), encoded by btuR.
- Adenosyl cobinamide + Inorganic triphosphate + 0.71855 Corrinoid adenosyltransferase → ATP + Cobinamide + H+ in the cytosol. Cobinamide adenyltransferase (rev) (EC 2.5.1.17), encoded by btuR.
- ATP + Cobinamide + H+ + 0.71855 Corrinoid adenosyltransferase → Adenosyl cobinamide + Inorganic triphosphate in the cytosol. Cobinamide adenyltransferase (EC 2.5.1.17), encoded by btuR.
- Adenosyl cobinamide + ATP + 0.270554 Bifunctional adenosylcobalamin biosynthesis protein CobU → Adenosyl cobinamide phosphate + ADP + H+ in the cytosol. Adenosyl cobinamide kinase (EC 2.7.1.156), encoded by cobU.
- Adenosyl cobinamide phosphate + GTP + H+ + 0.57465 Bifunctional adenosylcobalamin biosynthesis protein CobU → Adenosine-GDP-cobinamide + Diphosphate in the cytosol. Adenosyl cobinamide phosphate guanyltransferase (EC 2.7.7.62), encoded by cobU.
- 4-Methyl-5-(2-hydroxyethyl)-thiazole + ATP + 3.64019 Hydroxyethylthiazole kinase → 4-Methyl-5-(2-phosphoethyl)-thiazole + ADP + H+ in the cytosol. Hydroxyethylthiazole kinase (EC 2.7.1.50), encoded by thiM.
- 2-Methyl-4-amino-5-hydroxymethylpyrimidine diphosphate + 4-Methyl-5-(2-phosphoethyl)-thiazole + H+ + 0.165817 Thiamine-phosphate synthase → Diphosphate + Thiamin monophosphate in the cytosol. Thiamine-phosphate diphosphorylase (EC 2.5.1.3), encoded by thiE.
- ATP + Thiamin monophosphate + 0.820112 Thiamine-monophosphate kinase → ADP + Thiamine diphosphate in the cytosol. Thiamine-phosphate kinase (EC 2.7.4.16), encoded by thiL.
- H2O + Thiamine diphosphate + 0.570175 Phosphatase NudJ → H+ + Phosphate + Thiamin monophosphate in the cytosol. Thiamin pyrophosphatase (EC 3.6.1.-, 3.6.1.15), encoded by nudJ.
- ADP + H+ + Thiamine diphosphate → Adenosine thiamine triphosphate + Phosphate in the cytosol. ThDP adenylyl transferase (EC 2.7.7), no gene assigned.
- L-Aspartate + H+ + 0.97706 Aspartate 1-decarboxylase → Beta-Alanine + CO2 in the cytosol. Aspartate 1-decarboxylase (EC 4.1.1.11, 4.1.1.15), encoded by panD.
- Beta-Alanine + ATP + (R)-Pantoate + 4.99956 Pantothenate synthetase → AMP + H+ + (R)-Pantothenate + Diphosphate in the cytosol. Pantothenate synthase (EC 6.3.2.1), encoded by panC.
- ATP + (R)-Pantothenate + 6.02697 Pantothenate kinase → D-4'-Phosphopantothenate + ADP + H+ in the cytosol. Pantothenate kinase (EC 2.7.1.33), encoded by coaA.
- D-4'-Phosphopantothenate + CTP + L-Cysteine + 3.18804 Coenzyme A biosynthesis bifunctional protein CoaBC → N-((R)-4-Phosphopantothenoyl)-L-cysteine + CMP + H+ + Diphosphate in the cytosol. Phosphopantothenate-cysteine ligase (EC 6.3.2.5), encoded by dfp.
- N-((R)-4-Phosphopantothenoyl)-L-cysteine + H+ + 5.06426 Coenzyme A biosynthesis bifunctional protein CoaBC → CO2 + Pantetheine 4'-phosphate in the cytosol. Phosphopantothenoylcysteine decarboxylase (EC 4.1.1.36), encoded by dfp.
- ATP + H+ + Pantetheine 4'-phosphate + 5.43281 Phosphopantetheine adenylyltransferase → Dephospho-CoA + Diphosphate in the cytosol. Pantetheine-phosphate adenylyltransferase (EC 2.7.7.3), encoded by coaD.
- ATP + Dephospho-CoA + 0.607738 Dephospho-CoA kinase → ADP + CoA + H+ in the cytosol. Dephospho-CoA kinase (EC 2.7.1.24), encoded by coaE.
- ATP + Dephospho-CoA + 2.93176 2-(5''-triphosphoribosyl)-3'-dephosphocoenzyme-A synthase → 2'-(5''-triphosphoribosyl)-3'-dephospho-CoA + Adenine in the cytosol. Triphosphoribosyl-dephospho-CoA synthase (EC 2.4.2.52), encoded by citG.
- ATP + Deamino-NAD+ + Ammonium + 2.68531 NH(3)-dependent NAD(+) synthetase → AMP + H+ + NAD+ + Diphosphate in the cytosol. NAD synthase (nh3) (EC 6.3.1.5, 6.3.5.1), encoded by nadE.
- ATP + 1-deoxy-D-xylulose + 0.268844 Xylulose kinase → ADP + 1-deoxy-D-xylulose 5-phosphate + H+ in the cytosol. 1-Deoxy-D-xylulose kinase (EC 2.7.1), encoded by xylB.
- 1-deoxy-D-xylulose 5-phosphate + H+ + NADPH + 2.43037 1-deoxy-D-xylulose 5-phosphate reductoisomerase → 2-C-methyl-D-erythritol 4-phosphate + NADP+ in the cytosol. 1-deoxy-D-xylulose reductoisomerase (EC 1.1.1.267), encoded by dxr.
- 2-C-methyl-D-erythritol 4-phosphate + CTP + H+ + 1.78159 2-C-methyl-D-erythritol 4-phosphate cytidylyltransferase → 4-(cytidine 5'-diphospho)-2-C-methyl-D-erythritol + Diphosphate in the cytosol. 2-C-methyl-D-erythritol 4-phosphate cytidylyltransferase (EC 2.7.7.60), encoded by ispD.
- 4-(cytidine 5'-diphospho)-2-C-methyl-D-erythritol + ATP + 1.05242 4-diphosphocytidyl-2-C-methyl-D-erythritol kinase → 2-phospho-4-(cytidine 5'-diphospho)-2-C-methyl-D-erythritol + ADP + H+ in the cytosol. 4-(cytidine 5'-diphospho)-2-C-methyl-D-erythritol kinase (EC 2.7.1.148), encoded by ispE.
- 2-phospho-4-(cytidine 5'-diphospho)-2-C-methyl-D-erythritol + 5.02128 2-C-methyl-D-erythritol 2,4-cyclodiphosphate synthase → 2-C-methyl-D-erythritol 2,4-cyclodiphosphate + CMP in the cytosol. 2-C-methyl-D-erythritol 2,4-cyclodiphosphate synthase (EC 4.6.1.12), encoded by ispF.
- 2-C-methyl-D-erythritol 2,4-cyclodiphosphate + 2 Flavodoxin reduced + H+ + 0.324174 4-hydroxy-3-methylbut-2-en-1-yl diphosphate synthase → 2 Flavodoxin semi oxidized + 1-hydroxy-2-methyl-2-(E)-butenyl 4-diphosphate + H2O in the cytosol. 2C-methyl-D-erythritol 2,4 cyclodiphosphate dehydratase, encoded by ispG.
- 1-hydroxy-2-methyl-2-(E)-butenyl 4-diphosphate + H+ + NADH + 1.00635 4-hydroxy-3-methylbut-2-enyl diphosphate reductase → Dimethylallyl diphosphate + H2O + NAD+ in the cytosol. 1-hydroxy-2-methyl-2-(E)-butenyl 4-diphosphate reductase (dmpp) (EC 1.17.1.2), encoded by ispH.
- Dimethylallyl diphosphate + Isopentenyl diphosphate + 2.96828 Farnesyl diphosphate synthase → Geranyl diphosphate + Diphosphate in the cytosol. Dimethylallyltranstransferase (EC 2.5.1.1), encoded by ispA.
- Geranyl diphosphate + Isopentenyl diphosphate + 3.52985 Farnesyl diphosphate synthase → Farnesyl diphosphate + Diphosphate in the cytosol. Geranyltranstransferase (EC 2.5.1.10), encoded by ispA.
- Farnesyl diphosphate + 8 Isopentenyl diphosphate + 4.47148 Ditrans,polycis-undecaprenyl-diphosphate synthase → 8 Diphosphate + Undecaprenyl diphosphate in the cytosol. Undecaprenyl diphosphate synthase (EC 2.5.1.31), encoded by ispU.
- Farnesyl diphosphate + 5 Isopentenyl diphosphate + 3.12041 Octaprenyl diphosphate synthase → All-trans-Octaprenyl diphosphate + 5 Diphosphate in the cytosol. Octaprenyl pyrophosphate synthase (EC 2.5.1.90), encoded by ispB.
- 4-Hydroxybenzoate + All-trans-Octaprenyl diphosphate + 1.9322 4-hydroxybenzoate octaprenyltransferase → 3-Octaprenyl-4-hydroxybenzoate + Diphosphate in the cytosol. Hydroxybenzoate octaprenyltransferase (EC 2.5.1.39), encoded by ubiA.
- 3-Octaprenyl-4-hydroxybenzoate + H+ + 0.946141 3-octaprenyl-4-hydroxybenzoate carboxy-lyase → 2-Octaprenylphenol + CO2 in the cytosol. Octaprenyl-hydroxybenzoate decarboxylase (EC 4.1.1.98), encoded by ubiD.
- 2-Octaprenylphenol + 2 ATP + 3 H2O + NAD+ → 2-Octaprenyl-6-hydroxyphenol + 2 ADP + 3 H+ + NADH + 2 Phosphate in the cytosol. 2-Octaprenylphenol hydroxylase (anaerobic), no gene assigned.
- 2-Octaprenyl-6-hydroxyphenol + S-Adenosyl-L-methionine + 58.8229 Ubiquinone biosynthesis O-methyltransferase → 2-Octaprenyl-6-methoxyphenol + S-Adenosyl-L-homocysteine + H+ in the cytosol. 2-octaprenyl-6-hydroxyphenol methylase (EC 2.1.1.222), encoded by ubiG.
- 2-Octaprenyl-6-methoxyphenol + H+ + NADPH + O2 + 1.31766 2-octaprenyl-6-methoxyphenol hydroxylase → 2-Octaprenyl-6-methoxy-1,4-benzoquinol + H2O + NADP+ in the cytosol. 2-octaprenyl-6-methoxyphenol hydroxylase (NADPH), encoded by ubiH.
- 2-Octaprenyl-6-methoxy-1,4-benzoquinol + S-Adenosyl-L-methionine + 11.7938 Ubiquinone/menaquinone biosynthesis C-methyltransferase UbiE → 2-Octaprenyl-3-methyl-6-methoxy- 1,4-benzoquinol + S-Adenosyl-L-homocysteine + H+ in the cytosol. 2-Octaprenyl-6-methoxy-benzoquinol methylase (EC 2.1.1.201), encoded by ubiE.
- 2-Octaprenyl-3-methyl-6-methoxy- 1,4-benzoquinol + 2 ATP + 3 H2O + NAD+ → 2-Octaprenyl-3-methyl-5-hydroxy-6-methoxy-1,4-benzoquinol + 2 ADP + 3 H+ + NADH + 2 Phosphate in the cytosol. 2-Octaprenyl-3-methyl-6-methoxy-1,4-benzoquinol hydroxylase (anaerobic), no gene assigned.
- 2-Octaprenyl-3-methyl-5-hydroxy-6-methoxy-1,4-benzoquinol + S-Adenosyl-L-methionine + 32.3526 Ubiquinone biosynthesis O-methyltransferase → S-Adenosyl-L-homocysteine + H+ + Ubiquinol-8 in the cytosol. 3-Dimethylubiquinonol 3-methyltransferase (EC 2.1.1.64), encoded by ubiG.
- 2-Octaprenyl-3-methyl-6-methoxy- 1,4-benzoquinol + H+ + NADPH + O2 + 2.20804 3-demethoxyubiquinol 3-hydroxylase → 2-Octaprenyl-3-methyl-5-hydroxy-6-methoxy-1,4-benzoquinol + H2O + NADP+ in the cytosol. 2-Octaprenyl-3-methyl-6-methoxy-1,4-benzoquinol hydroxylase (NADPHl), encoded by ubiF.
- 2-Octaprenylphenol + H+ + NADPH + O2 + 2.72935 2-octaprenylphenol hydroxylase → 2-Octaprenyl-6-hydroxyphenol + H2O + NADP+ in the cytosol. 2-Octaprenylphenol hydroxylase (NADPH), encoded by ubiI.
- 1,4-Dihydroxy-2-naphthoate + H+ + All-trans-Octaprenyl diphosphate + 2.91305 1,4-dihydroxy-2-naphthoate octaprenyltransferase → 2-Demethylmenaquinol 8 + CO2 + Diphosphate in the cytosol. 1,4-dihydroxy-2-naphthoate octaprenyltransferase (EC 2.5.1.74), encoded by menA.
- 2-Demethylmenaquinol 8 + S-Adenosyl-L-methionine + 11.7938 Ubiquinone/menaquinone biosynthesis C-methyltransferase UbiE → S-Adenosyl-L-homocysteine + H+ + Menaquinol 8 in the cytosol. S-adenosylmethione:2-demthylmenaquinole methyltransferase (menaquinone 8) (EC 2.1.1.163), encoded by ubiE.
- Dimethylallyl diphosphate + 1.13312 Isopentenyl-diphosphate Delta-isomerase → Isopentenyl diphosphate in the cytosol. Isopentenyl-diphosphate D-isomerase (rev) (EC 5.3.3.2), encoded by idi.
- Isopentenyl diphosphate + 1.13312 Isopentenyl-diphosphate Delta-isomerase → Dimethylallyl diphosphate in the cytosol. Isopentenyl-diphosphate D-isomerase (EC 5.3.3.2), encoded by idi.
- 1-hydroxy-2-methyl-2-(E)-butenyl 4-diphosphate + H+ + NADH + 1.56916 4-hydroxy-3-methylbut-2-enyl diphosphate reductase → H2O + Isopentenyl diphosphate + NAD+ in the cytosol. 1-hydroxy-2-methyl-2-(E)-butenyl 4-diphosphate reductase (ipdp) (EC 1.17.1.2), encoded by ispH.
- 1-deoxy-D-xylulose 5-phosphate + NAD+ + O-Phospho-4-hydroxy-L-threonine + 1.53609 4-hydroxythreonine-4-phosphate dehydrogenase + 4.61677 Pyridoxine 5'-phosphate synthase → CO2 + 2 H2O + H+ + NADH + Pyridoxine 5'-phosphate + Phosphate in the cytosol. Pyridoxine 5'-phosphate synthase, encoded by pdxA and pdxJ.
- H2O + Pyridoxine 5'-phosphate + 0.369981 Pyridoxal phosphate phosphatase YbhA → Phosphate + Pyridoxine in the cytosol. Pyridoxine 5-phosphate phosphatase (EC 3.1.3.74), encoded by ybhA.
- ATP + Pyridoxine + 1.61295 Pyridoxine/pyridoxal/pyridoxamine kinase → ADP + H+ + Pyridoxine 5'-phosphate in the cytosol. Pyridoxine kinase (EC 2.7.1.35), encoded by pdxK.
- O2 + Pyridoxine 5'-phosphate + 0.551321 Pyridoxine/pyridoxamine 5'-phosphate oxidase → Hydrogen peroxide + Pyridoxal 5'-phosphate in the cytosol. Pyridoxine 5'-phosphate oxidase (EC 1.4.3.5), encoded by pdxH.
- L-Alanine + Pyridoxal 5'-phosphate + 0.376324 Low specificity L-threonine aldolase → Pyridoxamine 5'-phosphate + Pyruvate in the cytosol. Alanine transaminase (iso1), encoded by ltaE.
- H2O + O2 + Pyridoxamine 5'-phosphate + 0.734011 Pyridoxine/pyridoxamine 5'-phosphate oxidase → Hydrogen peroxide + Ammonium + Pyridoxal 5'-phosphate in the cytosol. Pyridoxamine 5'-phosphate oxidase (EC 1.4.3.5), encoded by pdxH.
- L-Alanine + Pyridoxal 5'-phosphate + 0.578426 Serine hydroxymethyltransferase → Pyridoxamine 5'-phosphate + Pyruvate in the cytosol. Alanine transaminase (iso2), encoded by glyA.
- H2O + Pyridoxamine 5'-phosphate → Phosphate + Pyridoxamine in the cytosol. Hypothetical enyme (EC 3.1.3.74), no gene assigned.
- ATP + Pyridoxamine + 1.75206 Pyridoxine/pyridoxal/pyridoxamine kinase → ADP + H+ + Pyridoxamine 5'-phosphate in the cytosol. Pyridoxamine kinase (EC 2.7.1.35), encoded by pdxK.
- Glyceraldehyde 3-phosphate + H+ + Pyruvate + 2.72779 1-deoxy-D-xylulose-5-phosphate synthase → CO2 + 1-deoxy-D-xylulose 5-phosphate in the cytosol. 1-deoxy-D-xylulose 5-phosphate synthase (EC 2.2.1.7), encoded by dxs.
- ATP + Dehydroglycine + 1-deoxy-D-xylulose 5-phosphate + H+ + IscS with bound sulfur + NADPH + 2.07997 tRNA sulfurtransferase + 3.41206 Cysteine desulfurase IscS + 1.63906 2-iminoacetate synthase + 2.04088 Sulfur carrier protein ThiS adenylyltransferase + 0.27662 Sulfur carrier protein ThiS → 4-Methyl-5-(2-phosphoethyl)-thiazole + AMP + CO2 + 2 H2O + IscS sulfur acceptor protein + NADP+ + Diphosphate in the cytosol. Thiazole phosphate synthesis, encoded by thiI and iscS and thiH and thiF and thiS.
- L-Cysteine + IscS sulfur acceptor protein + 0.720921 Cysteine desulfurase IscS → L-Alanine + IscS with bound sulfur in the cytosol. ISC Cysteine desulfuration, encoded by iscS.
- L-Alanine + Pimeloyl-[acyl-carrier protein] + 6.62418 8-amino-7-oxononanoate synthase → 8-Amino-7-oxononanoate + Acyl carrier protein + CO2 in the cytosol. 8-amino-7-oxononanoate synthase (EC 2.3.1.47), encoded by bioF.
- 8-Amino-7-oxononanoate + S-Adenosyl-L-methionine + 1.48635 Adenosylmethionine-8-amino-7-oxononanoate aminotransferase → S-Adenosyl-4-methylthio-2-oxobutanoate + 7,8-Diaminononanoate in the cytosol. Adenosylmethionine-8-amino-7-oxononanoate transaminase (EC 2.6.1.62), encoded by bioA.
- S-Adenosyl-4-methylthio-2-oxobutanoate + 7,8-Diaminononanoate + 1.48635 Adenosylmethionine-8-amino-7-oxononanoate aminotransferase → 8-Amino-7-oxononanoate + S-Adenosyl-L-methionine in the cytosol. Adenosylmethionine-8-amino-7-oxononanoate transaminase (rev) (EC 2.6.1.62), encoded by bioA.
- S-Adenosyl-L-methionine + Malonyl CoA + 8.83316 Malonyl-[acyl-carrier protein] O-methyltransferase → S-Adenosyl-L-homocysteine + Malonyl-CoA methyl ester in the cytosol. Malonyl-CoA methyltransferase, encoded by bioC.
- H+ + Malonyl-[acyl-carrier protein] + Malonyl-CoA methyl ester + 1.16997 Beta-ketoacyl-[acyl-carrier-protein] synthase III → CO2 + CoA + 3-Oxo-glutaryl-[acyl-carrier protein] methyl ester in the cytosol. 3-Oxo-glutaryl-[ACP] methyl ester synthase, encoded by fabH.
- H+ + NADPH + 3-Oxo-glutaryl-[acyl-carrier protein] methyl ester + 0.193719 3-oxoacyl-[acyl-carrier-protein] reductase FabG → 3-Hydroxyglutaryl-[acyl-carrier protein] methyl ester + NADP+ in the cytosol. 3-Oxo-glutaryl-[ACP] methyl ester reductase, encoded by fabG.
- 3-Hydroxyglutaryl-[acyl-carrier protein] methyl ester + 0.166747 3-hydroxyacyl-[acyl-carrier-protein] dehydratase FabZ → Enoylglutaryl-[acyl-carrier protein] methyl ester + H2O in the cytosol. 3-Oxo-glutaryl-[ACP] methyl ester dehydratase (EC 4.2.1.59), encoded by fabZ.
- Enoylglutaryl-[acyl-carrier protein] methyl ester + H+ + NADPH + 0.384455 Enoyl-[acyl-carrier-protein] reductase [NADH] FabI → Glutaryl-[acyl-carrier protein] methyl ester + NADP+ in the cytosol. Enoylglutaryl-[ACP] methyl ester reductase (EC 1.3.1.10), encoded by fabI.
- Glutaryl-[acyl-carrier protein] methyl ester + H+ + Malonyl-[acyl-carrier protein] + 1.51581 3-oxoacyl-[acyl-carrier-protein] synthase 1 → Acyl carrier protein + CO2 + 3-Oxo-pimeloyl-[acyl-carrier protein] methyl ester in the cytosol. 3-Oxo-pimeloyl-[ACP] methyl ester synthase, encoded by fabB.
- H+ + NADPH + 3-Oxo-pimeloyl-[acyl-carrier protein] methyl ester + 0.193719 3-oxoacyl-[acyl-carrier-protein] reductase FabG → 3-Hydroxypimeloyl-[acyl-carrier protein] methyl ester + NADP+ in the cytosol. 3-Oxo-pimeloyl-[ACP] methyl ester reductase, encoded by fabG.
- 3-Hydroxypimeloyl-[acyl-carrier protein] methyl ester + 0.230575 3-hydroxyacyl-[acyl-carrier-protein] dehydratase FabZ → Enoylpimeloyl-[acyl-carrier protein] methyl ester + H2O in the cytosol. 3-Oxo-pimeloyl-[ACP] methyl ester dehydratase (EC 4.2.1.59), encoded by fabZ.
- Enoylpimeloyl-[acyl-carrier protein] methyl ester + H+ + NADPH + 0.435502 Enoyl-[acyl-carrier-protein] reductase [NADH] FabI → NADP+ + Pimeloyl-[acyl-carrier protein] methyl ester in the cytosol. Enoylpimeloyl-[ACP] methyl ester reductase (EC 1.3.1.10), encoded by fabI.
- H2O + Pimeloyl-[acyl-carrier protein] methyl ester + 0.478681 Pimeloyl-[acyl-carrier protein] methyl ester esterase → Methanol + Pimeloyl-[acyl-carrier protein] in the cytosol. Pimeloyl-[ACP] methyl ester esterase (EC 3.1.1.85), encoded by bioH.
- [2Fe-2S] iron-sulfur cluster + S-Adenosyl-L-methionine + Dethiobiotin + 0.181939 Biotin synthase → [2Fe-1S] desulfurated iron-sulfur cluster + Biotin + 5'-Deoxyadenosine + H+ + L-Methionine in the cytosol. Biotin synthase, encoded by bioB.
- [2Fe-1S] desulfurated iron-sulfur cluster + ATP + H2O + SufBCD scaffold complex + SufSE with bound sulfur + 1.33832 Cysteine desulfurase → ADP + 5 H+ + Phosphate + SufBCD with bound [2Fe-2S] cluster + SufSE sulfur acceptor complex in the cytosol. SUF [2Fe-2S] regeneration, encoded by sufS.
- 4 H+ + SufBCD with bound [2Fe-2S] cluster + 0.12605 Iron-sulfur cluster assembly protein SufA → [2Fe-2S] iron-sulfur cluster + SufBCD scaffold complex in the cytosol. SUF [2Fe-2S] Transfer, encoded by sufA.
- ATP + FADH2 + 2 Fe2+ + H2O + SufBCD scaffold complex + 2 SufSE with bound sulfur + 1.33832 Cysteine desulfurase → ADP + FAD + 7 H+ + Phosphate + SufBCD with bound [2Fe-2S] cluster + 2 SufSE sulfur acceptor complex in the cytosol. SUF [2Fe-2S] Synthesis, encoded by sufS.
- ATP + FADH2 + 2 Fe2+ + H2O + SufBCD with bound [2Fe-2S] cluster + 2 SufSE with bound sulfur + 1.33832 Cysteine desulfurase → ADP + FAD + 7 H+ + Phosphate + SufBCD with two bound [2Fe-2S] clusters + 2 SufSE sulfur acceptor complex in the cytosol. SUF [2Fe-2S] Synthesis II, encoded by sufS.
- FADH2 + 2 H+ + SufBCD with two bound [2Fe-2S] clusters → FAD + SufBCD with bound [4Fe-4S] cluster in the cytosol. SUF [4Fe-4S] Reduction, no gene assigned.
- 4 H+ + SufBCD with bound [4Fe-4S] cluster + 0.12605 Iron-sulfur cluster assembly protein SufA → [4Fe-4S] iron-sulfur cluster + SufBCD scaffold complex in the cytosol. SUF [4Fe-4S] Transfer, encoded by sufA.
- [4Fe-4S] iron-sulfur cluster + 2 S-Adenosyl-L-methionine + H+ + NAD+ + Octanoate (protein bound) + 0.362602 Lipoyl synthase → [2Fe-2S] iron-sulfur cluster + 2 5'-Deoxyadenosine + 2 Fe2+ + Lipoate (protein bound) + 2 L-Methionine + NADH in the cytosol. Lipoate synthase, encoded by lipA.
- FADH2 + 2 Fe2+ + 2 IscS with bound sulfur + IscU scaffold protein + 0.720921 Cysteine desulfurase IscS → FAD + 6 H+ + 2 IscS sulfur acceptor protein + IscU with bound [2Fe-2S] cluster in the cytosol. ISC [2Fe-2S] Synthesis, encoded by iscS.